target_model_Cluster32_terpene_nrps (kaist-sbml/gem): Inositol Phosphate Metabolism
Organism: an organism or community that the file does not name
7 reactions and 8 genes.

1. inositol 2-dehydrogenase, EC 1.1.1.18
   NAD+ + myo-Inositol -> 2-Inosose + H+ + NADH  (cytoplasm)
   Genes: SVEN_RS30360 or SCO7254

2. inosose 2,3-dehydratase
   2-Inosose <-> H2O + 3,5/4-trihydroxycyclohexa-1,2-dione  (cytoplasm)
   Genes: SVEN_RS12435

3. 3D-(3,5/4)-trihydroxycyclohexane-1,2-dione hydrolase
   3,5/4-trihydroxycyclohexa-1,2-dione + H2O <-> H+ + 5-Deoxy glucuronic acid  (cytoplasm)
   Genes: SVEN_RS25735 or SVEN_RS12420

4. 5-Deoxy glucuronate isomerase
   5-Deoxy glucuronic acid <-> 2-Deoxy-5-keto-D-gluconic acid  (cytoplasm)
   Genes: SVEN_RS12425

5. 5-dehydro-2-deoxygluconokinase
   2-Deoxy-5-keto-D-gluconic acid + ATP -> 5-dehydro-2-deoxy-D-gluconate 6-phosphate + ADP + H+  (cytoplasm)
   Genes: SVEN_RS12430

6. myo-Inositol-1-phosphate synthase, EC 5.5.1.4
   D-Glucose 6-phosphate -> 1D-myo-Inositol 1-phosphate  (cytoplasm)
   Genes: SVEN_RS31580 or SVEN_RS31580

7. myo-Inositol-1-phosphate synthase
   D-Glucose 6-phosphate -> 1L-myo-Inositol 1-phosphate  (cytoplasm)
   Genes: SVEN_RS31580 or SVEN_RS31580

Genes: SVEN_RS12430, SVEN_RS12425, SVEN_RS30360, SCO7254, SVEN_RS12435, SVEN_RS31580, SVEN_RS25735, SVEN_RS12420